Valine, leucine, and isoleucine metabolism in Escherichia coli str. K-12 substr. MG1655
Subsystem of m9-EX_glc__D_e:10.0Context_Model (extrevaro/e-merlin), a genome-scale metabolic model of Escherichia coli str. K-12 substr. MG1655. It holds 15 reactions and 14 genes.
The model file names no subsystems; reactions are grouped by the subsystem or pathway that their identifiers have in BiGG, VMH, KEGG or MetaCyc, so a group may be only a fragment of its pathway.

- H+ + 2 Pyruvate -> (S)-2-Acetolactate + CO2 in the cytosol. Acetolactate synthase (EC 2.2.1.6), encoded by (ilvI and ilvH) or (ilvN and ilvB).
- (R)-2,3-Dihydroxy-3-methylbutanoate + NADP+ <-> (S)-2-Acetolactate + H+ + NADPH in the cytosol. Ketol-acid reductoisomerase (2,3-dihydroxy-3-methylbutanoate) (EC 1.1.1.383, 1.1.1.86), encoded by ilvC.
- (R)-2,3-Dihydroxy-3-methylbutanoate -> 3-Methyl-2-oxobutanoate + H2O in the cytosol. Dihydroxy-acid dehydratase (2,3-dihydroxy-3-methylbutanoate) (EC 4.2.1.9), encoded by ilvD.
- Acetyl-CoA + 3-Methyl-2-oxobutanoate + H2O -> 3-Carboxy-3-hydroxy-4-methylpentanoate + CoA + H+ in the cytosol. 2-isopropylmalate synthase (EC 2.3.3.13), encoded by leuA.
- 2-Isopropylmaleate + H2O <-> 3-Carboxy-3-hydroxy-4-methylpentanoate in the cytosol. 2-isopropylmalate hydratase (EC 4.2.1.33), encoded by leuD and leuC.
- 2-Oxoglutarate + L-Valine <-> 3-Methyl-2-oxobutanoate + L-Glutamate in the cytosol. Valine transaminase (EC 2.6.1.42, 2.6.1.6), encoded by ilvE.
- 2-Oxoglutarate + L-Isoleucine <-> (S)-3-Methyl-2-oxopentanoate + L-Glutamate in the cytosol. Isoleucine transaminase (EC 2.6.1.42), encoded by ilvE.
- 4-Methyl-2-oxopentanoate + L-Glutamate -> 2-Oxoglutarate + L-Leucine in the cytosol. Leucine transaminase (irreversible) (EC 2.6.1.42, 2.6.1.6, 2.6.1.67), encoded by ilvE or tyrB.
- 3-Carboxy-2-hydroxy-4-methylpentanoate + NAD+ -> 3-Carboxy-4-methyl-2-oxopentanoate + H+ + NADH in the cytosol. 3-isopropylmalate dehydrogenase (EC 1.1.1.85), encoded by leuB.
- 3-Carboxy-4-methyl-2-oxopentanoate + H+ -> 4-Methyl-2-oxopentanoate + CO2 in the cytosol. 2-Oxo-4-methyl-3-carboxypentanoate decarboxylation (EC 1.1.1.85), spontaneous (no gene).
- 3-Carboxy-2-hydroxy-4-methylpentanoate <-> 2-Isopropylmaleate + H2O in the cytosol. 3-isopropylmalate dehydratase (EC 4.2.1.33), encoded by leuD and leuC.
- L-Threonine -> 2-Oxobutanoate + Ammonium in the cytosol. L-threonine deaminase (EC 4.3.1.19), encoded by tdcB or ilvA.
- 2-Oxobutanoate + H+ + Pyruvate -> (S)-2-Aceto-2-hydroxybutanoate + CO2 in the cytosol. 2-aceto-2-hydroxybutanoate synthase (EC 2.2.1.6), encoded by (ilvI and ilvH) or (ilvN and ilvB).
- (S)-2-Aceto-2-hydroxybutanoate + H+ + NADPH <-> (R)-2,3-Dihydroxy-3-methylpentanoate + NADP+ in the cytosol. Ketol-acid reductoisomerase (2-Acetolactate) (EC 1.1.1.86), encoded by ilvC.
- (R)-2,3-Dihydroxy-3-methylpentanoate -> (S)-3-Methyl-2-oxopentanoate + H2O in the cytosol. Dihydroxy-acid dehydratase (2,3-dihydroxy-3-methylpentanoate) (EC 4.2.1.9), encoded by ilvD.